Methane metabolism in Lactiplantibacillus plantarum
Subsystem of Lactobacillus plantarum strain P26 (Tjmoutinho/Lactobacillus), a genome-scale metabolic model of Lactiplantibacillus plantarum. It holds 3 reactions and 5 genes.
The model file names no subsystems; reactions are grouped by the subsystem or pathway that their identifiers have in BiGG, VMH, KEGG or MetaCyc, so a group may be only a fragment of its pathway.

1. ATP:D-fructose-6-phosphate 1-phosphotransferase, EC 2.7.1.11
   ATP + D-fructose-6-phosphate <-> ADP + H+ + D-fructose-1,6-bisphosphate  (cytosol)
   Genes: 1590_._330_._peg_._979 or (1590_._330_._peg_._1438 or 1590_._330_._peg_._2783)

2. D-Fructose-1,6-bisphosphate 1-phosphohydrolase, EC 3.1.3.11
   H2O + D-fructose-1,6-bisphosphate -> Phosphate + D-fructose-6-phosphate  (cytosol)
   Genes: 1590_._330_._peg_._1600

3. D-fructose-1,6-bisphosphate D-glyceraldehyde-3-phosphate-lyase (glycerone-phosphate-forming), EC 4.1.2.13
   D-fructose-1,6-bisphosphate <-> Glycerone-phosphate + Glyceraldehyde3-phosphate  (cytosol)
   Genes: 1590_._330_._peg_._1906